One subsystem of Methylococcus_capsulatus_Bath-GEM_v1.0 (mishakula-group/Dechloromonas_agitata_GSM), a genome-scale metabolic model of Methylococcus capsulatus str. Bath: 19 reactions and 21 genes.
The model file names no subsystems; reactions are grouped by the subsystem or pathway that their identifiers have in BiGG, VMH, KEGG or MetaCyc, so a group may be only a fragment of its pathway.

reaction | equation | compartment | EC | gene rule | PMID
Aspartate carbamoyltransferase | L-aspartate(1-) + carbamoyl phosphate(2-) -> N-carbamoyl-L-aspartate(2-) + H(+) + phosphate | cytosol | 2.1.3.2 | MCA_RS11430 [MCA2333] | -
Dihydroorotase | N-carbamoyl-L-aspartate(2-) + H(+) -> (S)-dihydroorotate + H2O | cytosol | 3.5.2.3 | pyrC [MCA2075] or MCA_RS11425 [MCA2332] | -
Fumarate dependent DHORD | (S)-dihydroorotate + fumarate(2-) -> orotate + succinate(2-) | cytosol | 1.3.98.1 | MCA_RS03795 [MCA0768] or MCA_RS06125 [MCA1242] | -
Orotate phosphoribosyltransferase | orotate + 5-phosphoribosyl diphosphate -> orotidine 5'-phosphate(3-) + diphosphate(3-) | cytosol | 2.4.2.10 | pyrE [MCA2740] | -
Orotidine-5'-phosphate decarboxylase | H(+) + orotidine 5'-phosphate(3-) -> CO(2) + UMP(2-) | cytosol | 4.1.1.23 | pyrF [MCA1094] | -
CTP synthase (glutamine) | ATP + L-glutamine zwitterion + H2O + UTP (3-) -> ADP + CTP(3-) + L-glutamate + 2 H(+) + phosphate | cytosol | 6.3.4.2 | MCA_RS12320 [MCA2513] | -
Phosphoribosylglycinamide formyltransferase | 10-formyltetrahydrofolate(2-) + N(1)-(5-phospho-D-ribosyl)glycinamide(1-) -> N(2)-formyl-N(1)-(5-phospho-D-ribosyl)glycinamide(2-) + H(+) + (6S)-5,6,7,8-tetrahydrofolate | cytosol | 2.1.2.2 | purT [MCA2009] or purH [MCA1747] or MCA_RS10870 [MCA2219] | -
Phosphoribosylformylglycinamidine synthase | ATP + N(2)-formyl-N(1)-(5-phospho-D-ribosyl)glycinamide(2-) + L-glutamine zwitterion + H2O -> ADP + 2-(Formamido)-N1-(5-prime-phosphoribosyl)acetamidine + L-glutamate + H(+) + phosphate | cytosol | 6.3.5.3 | purL [MCA0673] | -
Phosphoribosylaminoimidazole synthase | ATP + 2-(Formamido)-N1-(5-prime-phosphoribosyl)acetamidine -> ADP + 5-amino-1-(5-phosphonato-D-ribosyl)imidazol-3-ium + 2 H(+) + phosphate | cytosol | 6.3.3.1 | purM [MCA0373] | -
Phosphoribosylaminoimidazole carboxylase | 5-amino-1-(5-phosphonato-D-ribosyl)imidazol-3-ium + ATP + bicarbonate -> 5-carboxylatoamino-1-(5-O-phosphonato-D-ribosyl)imidazole(3-) + ADP + H(+) + phosphate | cytosol | 6.3.4.18 | MCA_RS12405 [MCA2529] | -
Phosphoribosylaminoimidazole carboxylase (mutase rxn) | 5-carboxylatoamino-1-(5-O-phosphonato-D-ribosyl)imidazole(3-) -> 5-amino-1-(5-phosphonato-D-ribosyl)imidazole-4-carboxylate | cytosol | 5.4.99.18 | purE [MCA2530] | -
Phosphoribosylaminoimidazolesuccinocarboxamide synthase | 5-amino-1-(5-phosphonato-D-ribosyl)imidazole-4-carboxylate + L-aspartate(1-) + ATP -> (2S)-2-[5-amino-1-(5-O-phosphonato-beta-D-ribosyl)imidazole-4-carboxamido]succinate + ADP + H(+) + phosphate | cytosol | 6.3.2.6 | MCA_RS00105 [MCA0021] | -
Adenylosuccinate lyase | (2S)-2-[5-amino-1-(5-O-phosphonato-beta-D-ribosyl)imidazole-4-carboxamido]succinate <-> 5-amino-1-(5-phospho-D-ribosyl)imidazole-4-carboxamide(2-) + fumarate(2-) | cytosol | 4.3.2.2 | purB [MCA1784] | -
Phosphoribosylaminoimidazolecarboxamide formyltransferase | 10-formyltetrahydrofolate(2-) + 5-amino-1-(5-phospho-D-ribosyl)imidazole-4-carboxamide(2-) -> 5-formamido-1-(5-phospho-D-ribosyl)imidazole-4-carboxamide(2-) + (6S)-5,6,7,8-tetrahydrofolate | cytosol | 2.1.2.3 | purH [MCA1747] or purT [MCA2009] or MCA_RS10870 [MCA2219] | -
IMP cyclohydrolase | 5-formamido-1-(5-phospho-D-ribosyl)imidazole-4-carboxamide(2-) -> H2O + IMP(2-) | cytosol | 2.1.2.3, 3.5.4.10 | purH [MCA1747] | -
Adenylosuccinate synthase | L-aspartate(1-) + GTP + IMP(2-) -> N(6)-(1,2-dicarboxylatoethyl)-AMP(4-) + GDP(2-) + 2 H(+) + phosphate | cytosol | 6.3.4.4 | MCA_RS09680 [MCA1978] | -
IMP dehydrogenase | H2O + IMP(2-) + NAD(+) -> H(+) + NADH(2-) + 5'-xanthylate(2-) | cytosol | 1.1.1.205 | guaB [MCA0291] | -
GMP synthase | ATP + L-glutamine zwitterion + H2O + 5'-xanthylate(2-) -> AMP + L-glutamate + GMP(3-) + 2 H(+) + diphosphate(3-) | cytosol | 6.3.5.2 | guaA [MCA0290] | -
Glutamine phosphoribosyldiphosphate amidotransferase | L-glutamine zwitterion + H2O + 5-phosphoribosyl diphosphate -> L-glutamate + diphosphate(3-) + 5-phosphonato-D-ribosylaminium(1-) | cytosol | 2.4.2.14 | purF [MCA2489] | -

Subsystem: Purine and Pyrimidine Biosynthesis